One subsystem of E_siraeum (behzadk/ParaGEM), a genome-scale metabolic model of an organism or community that the file does not name: 18 reactions and 20 genes.
The model file names no subsystems; reactions are grouped by the subsystem or pathway that their identifiers have in BiGG, VMH, KEGG or MetaCyc, so a group may be only a fragment of its pathway.

reaction | equation | compartment | EC | gene rule | PMID
Enolase | D-Glycerate 2-phosphate ⇌ H2O + Phosphoenolpyruvate | cytosol | 4.2.1.11 | - | -
Pyruvate kinase | ADP + H+ + Phosphoenolpyruvate → ATP + Pyruvate | cytosol | 2.7.1.40 | EDR99823_1 | -
PEPCK re | GTP + Oxaloacetate → CO2 + GDP + Phosphoenolpyruvate | cytosol | 4.1.1.32 | EDR99755_1 | -
Phosphoglycerate mutase | D-Glycerate 2-phosphate ⇌ 3-Phospho-D-glycerate | cytosol | 5.4.2.12 | EDS01306_1 or EDS01934_1 | -
Phosphoglycerate kinase | 3-Phospho-D-glycerate + ATP ⇌ 3-Phospho-D-glyceroyl phosphate + ADP | cytosol | 2.7.2.3 | EDR99945_1 | -
Glyceraldehyde-3-phosphate dehydrogenase | Glyceraldehyde 3-phosphate + NAD+ + Phosphate ⇌ 3-Phospho-D-glyceroyl phosphate + H+ + NADH | cytosol | 1.2.1.59 | EDS01505_1 | -
Fructose-bisphosphate aldolase | D-Fructose 1,6-bisphosphate ⇌ Dihydroxyacetone phosphate + Glyceraldehyde 3-phosphate | cytosol | 4.1.2.13 | EDS01534_1 | -
Triose-phosphate isomerase | Dihydroxyacetone phosphate ⇌ Glyceraldehyde 3-phosphate | cytosol | 5.3.1.1 | EDR99943_1 | -
Glucose-6-phosphate phosphatase | D-Glucose 6-phosphate + H2O → D-Glucose + Phosphate | cytosol | 3.1.3.9 | EDS00553_1 | -
Hexokinase (D-glucose:ATP) | ATP + D-Glucose → ADP + D-Glucose 6-phosphate + H+ | cytosol | 2.7.1.2 | EDS00680_1 | -
Glucose-6-phosphate isomerase | D-Glucose 6-phosphate ⇌ D-Fructose 6-phosphate | cytosol | 5.3.1.9 | EDS01981_1 | -
Phosphofructokinase | ATP + D-Fructose 6-phosphate → ADP + D-Fructose 1,6-bisphosphate + H+ | cytosol | 2.7.1.11 | EDS00947_1 or EDS01339_1 | -
Phosphofructokinase (ppi-dependent | D-Fructose 6-phosphate + Diphosphate → D-Fructose 1,6-bisphosphate + H+ + Phosphate | cytosol | 2.7.1.90 | - | -
1,4-alpha-glucan branching enzyme (glycogen -> bglycogen) | Glycogen → Branching glycogen | cytosol | 2.4.1.18 | EDS00628_1 | -
Glycogen phosphorylase | Branching glycogen + Phosphate → D-Glucose 1-phosphate | cytosol | 2.4.1.1 | EDR99929_1 | -
Glucose-1-phosphate adenylyltransferase | ATP + D-Glucose 1-phosphate + H+ → ADPglucose + Diphosphate | cytosol | 2.7.7.27 | EDS00626_1 or EDS00627_1 | -
Glycogen synthase (ADPGlc) | ADPglucose → ADP + Glycogen + H+ | cytosol | 2.4.1.21 | EDS01388_1 or EDS02059_1 | -
Glycogen phosphorylase | Glycogen + Phosphate → D-Glucose 1-phosphate | cytosol | - | EDR99929_1 or EDS00628_1 or EDS00658_1 | -

Genes: EDS01534_1, EDS00553_1, EDS01505_1, EDS00628_1, EDR99929_1, EDS00658_1, EDS01388_1, EDS02059_1, EDS00626_1, EDS00627_1, EDS00680_1, EDR99755_1, EDS00947_1, EDS01339_1, EDS01981_1, EDR99945_1, EDS01306_1, EDS01934_1, EDR99823_1, EDR99943_1

Subsystem: Glycolysis / Gluconeogenesis